Phospholipid Biosynthesis CL(14:1(9Z)/16:0/16:0/16:1(11Z)) (PW760253)

Organism: Escherichia coli
Category: Metabolic

Summary:
Phospholipids are membrane components in E. coli. The major phospholipids of E. coli are phosphatidylethanolamine, phosphatidylglycerol and cardiolipin. All phospholipids contain sn-glycerol-3-phosphate esterified with fatty acids at the sn-1 and sn-2 positions. The reaction starts from a glycerone phosphate (dihydroxyacetone phosphate) produced in glycolysis. The glycerone phosphate is transformed to a sn-glycerol 3-phosphate (glycerol 3 phosphate) by NADPH driven glycerol-3-phosphate dehydrogenase. Sn-glycerol 3-phosphate is transformed to a 1-acyl-sn-glycerol 3-phosphate(1-oleyl-2-lyso-phosphatidate , 1-palmitoylglycerol 3-phosphate , 1-stearoyl-sn-glycerol 3-phosphate). This can be achieve by a sn-glycerol-3-phosphate 1-0-acyltransferase that interacts either with a long-chain acyl-CoA or with an acyl-[acp]. The 1-acyl-sn-glycerol 3-phosphate is transformed into a 1,2-diacyl-sn-glycerol 3-phosphate through a 1-acylglycerol-3-phosphate O-acyltransferase. This compound is then converted into a CPD-diacylglycerol through a CTP (phosphatidate cytididyltransferase. CPD-diacylglycerol can be transformed either to a L-1-phosphatidylserine or a L-1-phosphatidylglycerol-phosphate through a phosphatidylserine synthase or a phosphatidylglycerophosphate synthase respectively. The L-1-phosphatidylserine transforms into L-1-phosphatidylethanolamine through a phosphatidylserine decarboxylase, o the other hand L-1-phosphatidylglycerol-phosphate gets transformed into a L-1-phosphatidyl-glycerol through a phosphatidylglycerophosphatase. These 2 products combines produce a cardiolipin and a ethanolamine. The L-1 phosphatidyl-glycerol can also interact with cardiolipin synthase resulting in a glycerol and a cardiolipin.

References:
PMID 26443744